# Cardiolipin Biosynthesis CL(16:1(9Z)/16:0/18:2(9Z,11Z)/16:1(9Z)) (SMP0209596)

Organism: Homo sapiens
Category: Metabolite Pathway / Metabolic

## Description
Cardiolipin (CL) is an important component of the inner mitochondrial membrane where it constitutes about 20% of the total lipid composition. It is essential for the optimal function of numerous enzymes that are involved in mitochondrial energy metabolism (Wikipedia). Cardiolipin biosynthesis occurs mainly in the mitochondria, but there also exists an alternative synthesis route for CDP-diacylglycerol that takes place in the endoplasmic reticulum. This second route may supplement this pathway. All membrane-localized enzymes are coloured dark green in the image. First, dihydroxyacetone phosphate (or glycerone phosphate) from glycolysis is used by the cytosolic enzyme glycerol-3-phosphate dehydrogenase [NAD(+)] to synthesize sn-glycerol 3-phosphate. Second, the mitochondrial outer membrane enzyme glycerol-3-phosphate acyltransferase esterifies an acyl-group to the sn-1 position of sn-glycerol 3-phosphate to form 1-acyl-sn-glycerol 3-phosphate (lysophosphatidic acid or LPA). Third, the enzyme 1-acyl-sn-glycerol-3-phosphate acyltransferase converts LPA into phosphatidic acid (PA or 1,2-diacyl-sn-glycerol 3-phosphate) by esterifying an acyl-group to the sn-2 position of the glycerol backbone. PA is then transferred to the inner mitochondrial membrane to continue cardiolipin synthesis. Fourth, magnesium-dependent phosphatidate cytidylyltransferase catalyzes the conversion of PA into CDP-diacylglycerol. Fifth, CDP-diacylglycerol--glycerol-3-phosphate 3-phosphatidyltransferase synthesizes phosphatidylglycerophosphate (PGP). Sixth, phosphatidylglycerophosphatase and protein-tyrosine phosphatase dephosphorylates PGP to form phosphatidylglycerol (PG). Last, cardiolipin synthase catalyzes the synthesis of cardiolipin by transferring a phosphatidyl group from a second CDP-diacylglycerol to PG. It requires a divalent metal cation cofactor.

## Reactions among these elements
1. Cytidine triphosphate + PA(16:1(9Z)/16:0) => Pyrophosphate + CDP-DG(16:1(9Z)/16:0); catalyst: Phosphatidate cytidylyltransferase 2 (CDS2)
2. Dihydroxyacetone phosphate + NADH => Glycerol 3-phosphate + NAD; catalyst: Glycerol-3-phosphate dehydrogenase [NAD(+)], cytoplasmic (GPD1)
3. CDP-DG(16:1(9Z)/16:0) + Glycerol 3-phosphate => PGP(16:1(9Z)/16:0) + Cytidine monophosphate; catalyst: CDP-diacylglycerol--glycerol-3-phosphate 3-phosphatidyltransferase, mitochondrial (PGS1)

## Proteins
Glycerol-3-phosphate dehydrogenase [NAD(+)], cytoplasmic (GPD1, P21695); 1-Acyl-sn-glycerol-3-phosphate acyltransferase epsilon (AGPAT5, Q9NUQ2); Phosphatidate cytidylyltransferase 2 (CDS2, O95674); CDP-diacylglycerol--glycerol-3-phosphate 3-phosphatidyltransferase, mitochondrial (PGS1, Q32NB8); Phosphatidylglycerophosphatase and protein-tyrosine phosphatase 1 (PTPMT1, Q8WUK0); Cardiolipin synthase (CRLS1, Q9UJA2); Glycerol-3-phosphate acyltransferase

## Genes in the diagram
GPAM

## Metabolites
CDP-DG(16:1(9Z)/16:0); Coenzyme A; Cytidine monophosphate; Cytidine triphosphate; Dihydroxyacetone phosphate; Glycerol 3-phosphate; Hydrogen Ion; LysoPA(16:1(9Z)/0:0); NAD; NADH; PA(16:1(9Z)/16:0); PG(16:0/16:0); PGP(16:1(9Z)/16:0); Phosphate; Pyrophosphate; Water

## References
PMID 16678169, PMID 21173190, PMID 22409430, PMID 18238778, PMID 24549054, PMID 7772607, PMID 14702039, PMID 17974005